One subsystem of 374930.9 (emmamglass/PATHGENN), a genome-scale metabolic model of Haemophilus influenzae PittEE: 4 reactions and 10 genes.
The model file names no subsystems; reactions are grouped by the subsystem or pathway that their identifiers have in BiGG, VMH, KEGG or MetaCyc, so a group may be only a fragment of its pathway.
The model names genes by KEGG entries, such as daf:Desaf_1049. These are probably homologs, not this organism's own genes.

1. ammonia:ferricytochrome-c oxidoreductase, EC 1.7.2.2
   6 Cytochrome c3+ + 2 H2O + NH3 ⇌ Nitrite + 6 Cytochrome c2+ + 7 H+  (cytosol)
   Genes: daf:Desaf_1049 or prag:EKN56_20175 or dmi:Desmer_0802 or senb:BN855_43540 or hip:CGSHiEE_06735 or cyo:CD187_22175 or hip:CGSHiEE_07285

2. ammonium-hydroxide:NADP+ oxidoreductase, EC 1.7.1.4
   3 NADH + 4 H+ + Nitrite → NH4OH + H2O + 3 NAD  (cytosol)
   Genes: psu:Psesu_0372

3. ATP:carbamate phosphotransferase, EC 2.7.2.2
   Carbamate + ATP ⇌ ADP + Carbamoylphosphate  (cytosol)
   Genes: haxi:HAALTHF_04080n or hip:CGSHiEE_09190

4. Nitrite Reductase (Nad(P)H), EC 1.7.1.4
   2 H2O + 3 NADP + NH3 → 3 NADPH + 4 H+ + Nitrite  (cytosol)

Subsystem: Nitrogen metabolism